A KEGG organism pathway
Organism: Sulfobacillus acidophilus DSM 10332 (Prokaryotes > Bacteria > Clostridia > Sulfobacillus)
Derived from the reference map by orthology, which does not show that the pathway is active here.

[Reactions]
- D-Ornithine <=> 5-Amino-2-oxopentanoic acid. D-Ornithine + 2-Oxo acid <=> 5-Amino-2-oxopentanoic acid + D-Amino acid (R02459, EC 2.6.1.21). Catalysed by D-alanine transaminase: Sulac_1477.
- D-Arginine <=> 5-Guanidino-2-oxopentanoate. D-Arginine + 2-Oxo acid <=> 5-Guanidino-2-oxopentanoate + D-Amino acid (R02924, EC 2.6.1.21). Catalysed by D-alanine transaminase: Sulac_1477.
- L-Alanine <=> D-Alanine (R00401, EC 5.1.1.1). Catalysed by alanine racemase: Sulac_2712.
- D-Alanine <=> Pyruvate. D-Alanine + 2-Oxoglutarate <=> Pyruvate + D-Glutamate (R01148, EC 2.6.1.21). Catalysed by D-alanine transaminase: Sulac_1477.
- D-Alanine => D-Alanyl-D-alanine. ATP + 2 D-Alanine <=> ADP + Orthophosphate + D-Alanyl-D-alanine (R01150, EC 6.3.2.4). Catalysed by D-alanine-D-alanine ligase: Sulac_0272.
- D-Alanine <=> Pyruvate. D-Amino acid + Pyruvate <=> 2-Oxo acid + D-Alanine (R01344, EC 2.6.1.21). Catalysed by D-alanine transaminase: Sulac_1477.
- D-Glutamine => D-Glutamate. D-Glutamine + H2O <=> D-Glutamate + Ammonia (R01579, EC 3.5.1.2). Catalysed by phosphoribosylformylglycinamidine synthase subunit PurQ / glutaminase: Sulac_2673.
- D-Glutamate => UDP-N-acetylmuramoyl-L-alanyl-D-glutamate. ATP + UDP-N-acetylmuramoyl-L-alanine + D-Glutamate <=> ADP + Orthophosphate + UDP-N-acetylmuramoyl-L-alanyl-D-glutamate (R02783, EC 6.3.2.9). Catalysed by UDP-N-acetylmuramoylalanine--D-glutamate ligase: Sulac_1484.
- L-Glutamate <=> D-Glutamate (R00260, EC 5.1.1.3). Catalysed by glutamate racemase: Sulac_1054.
- D-Phenylalanine <=> Phenylpyruvate. D-Phenylalanine + 2-Oxoglutarate <=> Phenylpyruvate + D-Glutamate (R01582, EC 2.6.1.21). Catalysed by D-alanine transaminase: Sulac_1477.
- LL-2,6-Diaminoheptanedioate <=> meso-2,6-Diaminoheptanedioate (R02735, EC 5.1.1.7). Catalysed by diaminopimelate epimerase: Sulac_0639, Sulac_2521.
- meso-2,6-Diaminoheptanedioate => L-Lysine. meso-2,6-Diaminoheptanedioate <=> L-Lysine + CO2 (R00451, EC 4.1.1.20). Catalysed by diaminopimelate decarboxylase: Sulac_1779.
- D-Lysine => 6-Amino-2-oxohexanoate. D-Lysine + 2-Oxo acid <=> 6-Amino-2-oxohexanoate + D-Amino acid (R02851, EC 2.6.1.21). Catalysed by D-alanine transaminase: Sulac_1477.

Name of this pathway: D-Amino acid metabolism - Sulfobacillus acidophilus DSM 10332
KEGG pathway sap00470
Class: Metabolism > Metabolism of other amino acids
